One subsystem of SRR9220096.asm1 (Gibbons-Lab/2021_microbiome_course_data), a genome-scale metabolic model of an organism or community that the file does not name: 15 reactions and 17 genes.
The model file names no subsystems; reactions are grouped by the subsystem or pathway that their identifiers have in BiGG, VMH, KEGG or MetaCyc, so a group may be only a fragment of its pathway.

1. Aminopropanol dehydrogenase reversible, EC 1.1.1.75, 2.3.1.37
   Aminoacetone + H+ + NADH <-> 1-Aminopropan-2-ol + NAD+  (cytosol)
   Genes: k141_73_5
   Rhea 16517, 16518; KEGG R03759; MetaNetX MNXR95894

2. Aspartate kinase, EC 2.7.2.4
   L-Aspartate + ATP <-> 4-Phospho-L-aspartate + ADP  (cytosol)
   Genes: k141_0_18 or k141_26_42 or k141_44_133
   Rhea 23776, 23777; KEGG R00480; MetaNetX MNXR96085

3. Aspartate-semialdehyde dehydrogenase, EC 1.2.1.11
   L-Aspartate 4-semialdehyde + NADP+ + Phosphate <-> 4-Phospho-L-aspartate + H+ + NADPH  (cytosol)
   Genes: k141_44_132
   Rhea 24284, 24285; KEGG R02291; MetaNetX MNXR96039

4. Homoserine dehydrogenase (NADPH), EC 1.1.1.3
   L-Homoserine + NADP+ <-> L-Aspartate 4-semialdehyde + H+ + NADPH  (cytosol)
   Genes: k141_0_18 or k141_44_133
   Rhea 15761, 15762; KEGG R01775; MetaNetX MNXR100734

5. Dihydrodipicolinate synthase
   L-Aspartate 4-semialdehyde + Pyruvate -> 2,3-Dihydrodipicolinate + 2 H2O + H+  (cytosol)
   Genes: k141_30_20
   Rhea 14845, 14846; MetaNetX MNXR125801

6. Dihydrodipicolinate reductase (NADPH), EC 1.3.1.26
   2,3-Dihydrodipicolinate + H+ + NADPH -> NADP+ + 2,3,4,5-Tetrahydrodipicolinate  (cytosol)
   Genes: k141_30_21
   MetaNetX MNXR134418

7. Tetrahydrodipicolinate succinylase, EC 2.3.1.117
   H2O + Succinyl-CoA + 2,3,4,5-Tetrahydrodipicolinate -> CoA + N-Succinyl-2-L-amino-6-oxoheptanedioate  (cytosol)
   Genes: k141_30_22
   Rhea 17325, 17326; KEGG R04365; MetaNetX MNXR104806

8. Succinyldiaminopimelate transaminase, EC 2.6.1.17
   2-Oxoglutarate + N-Succinyl-LL-2,6-diaminoheptanedioate <-> L-Glutamate + N-Succinyl-2-L-amino-6-oxoheptanedioate  (cytosol)
   Genes: k141_30_26 or k141_44_65 or k141_48_1 or k141_48_27
   Rhea 11960, 11961; KEGG R04475; MetaNetX MNXR104301

9. Homoserine kinase, EC 2.7.1.39
   ATP + L-Homoserine -> ADP + H+ + O-Phospho-L-homoserine  (cytosol)
   Genes: k141_44_135
   Rhea 13985, 13986; KEGG R01771; MetaNetX MNXR100737

10. Threonine synthase, EC 4.2.3.1
   H2O + O-Phospho-L-homoserine -> Phosphate + L-Threonine  (cytosol)
   Genes: k141_44_134
   Rhea 10840, 10841; KEGG R01466; MetaNetX MNXR104846

11. Threonine aldolase, EC 4.1.2.48, 4.1.2.5
   L-Threonine -> Acetaldehyde + Glycine  (cytosol)
   Genes: k141_72_12
   Rhea 19625, 19626; KEGG R00751; MetaNetX MNXR104833

12. Succinyl-diaminopimelate desuccinylase, EC 3.5.1.18
   H2O + N-Succinyl-LL-2,6-diaminoheptanedioate -> LL-2,6-Diaminoheptanedioate + Succinate  (cytosol)
   Genes: k141_46_4
   Rhea 22608, 22609; KEGG R02734; MetaNetX MNXR104300

13. Diaminopimelate epimerase, EC 5.1.1.7
   LL-2,6-Diaminoheptanedioate <-> Meso-2,6-Diaminoheptanedioate  (cytosol)
   Rhea 15393, 15394; KEGG R02735; MetaNetX MNXR97143

14. Diaminopimelate decarboxylase, EC 4.1.1.20
   Meso-2,6-Diaminoheptanedioate + H+ -> CO2 + L-Lysine  (cytosol)
   Genes: k141_30_20
   Rhea 15101, 15102; KEGG R00451; MetaNetX MNXR97141

15. Lysine decarboxylase, EC 4.1.1.18
   H+ + L-Lysine -> 1,5-Diaminopentane + CO2  (cytosol)
   Genes: k141_46_9
   Rhea 22352, 22353; KEGG R00462; MetaNetX MNXR101256

Subsystem: Threonine and Lysine Metabolism